One subsystem of 1352.8996 (emmamglass/PATHGENN), a genome-scale metabolic model of Enterococcus faecium: 12 reactions and 22 genes.
The model file names no subsystems; reactions are grouped by the subsystem or pathway that their identifiers have in BiGG, VMH, KEGG or MetaCyc, so a group may be only a fragment of its pathway.
Identifiers like cohn:KCTCHS21_57290 are KEGG genes, often of other species, which seem to stand in for this genome's matching genes.

reaction | equation | compartment | EC | gene rule | PMID
(R)-S-Lactoylglutathione methylglyoxal-lyase (isomerizing) | (R)-S-Lactoylglutathione <=> GSH + 2-Oxopropanal | cytosol | 4.4.1.5 | cohn:KCTCHS21_57290 or ara:Arad_4048 or efc:EFAU004_01828 or efc:EFAU004_00364 or efc:EFAU004_02088 or efc:EFAU004_01560 | -
Glyoxalase Ii | H2O + (R)-S-Lactoylglutathione <=> GSH + H+ + D-Lactate | cytosol | 3.1.2.6 | efc:EFAU004_01065 or phx:KGNDJEFE_00345 or erm:EYR00_07515 or myg:ASO20_01050 or cbn:CbC4_1067 | -
D-Lactate Dehydrogenase | NAD + D-Lactate <=> NADH + Pyruvate + H+ | cytosol | 1.1.1.28 | efc:EFAU004_01137 or cac:CA_C1543 | -
NTP:pyruvate O2-phosphotransferase | NTP + Pyruvate <=> NDP + Phosphoenolpyruvate + H+ | cytosol | 2.7.1.40 | efc:EFAU004_01291 | -
'malic' enzyme | L-Malate + NAD <=> NADH + CO2 + Pyruvate | cytosol | 1.1.1.38, 1.1.1.39 | cac:CA_C1596 | -
Pyruvate:oxygen 2-oxidoreductase (phosphorylating) | O2 + Phosphate + Pyruvate + H+ => Acetylphosphate + CO2 + H2O2 | cytosol | 1.2.3.3 | efc:EFAU004_00025 | -
Acylphosphatase | H2O + Acetylphosphate => Phosphate + Acetate + H+ | cytosol | 3.6.1.7 | efc:EFAU004_01940 | -
ATP:acetate adenylyltransferase | ATP + Acetate => Acetyl adenylate + PPi | cytosol | 6.2.1.1 | llm:llmg_0627 or tsc:TSC_c07440 | -
Acetyl Adenylate:Coa Acetyltransferase | CoA + Acetyl adenylate <=> AMP + Acetyl-CoA + H+ | cytosol | 6.2.1.1 | llm:llmg_0627 or tsc:TSC_c07440 | -
Pyruvate Formate Lyase | CoA + Pyruvate <=> Acetyl-CoA + Formate | cytosol | 2.3.1.54 | efc:EFAU004_01169 | -
(R)-Lactate Hydro-Lyase | H2O + 2-Oxopropanal => D-Lactate + H+ | cytosol | 4.2.1.130 | amyc:CU254_23335 | -
(S)-Lactate:oxygen 2-oxidoreductase(decarboxylating) | O2 + L-Lactate => H2O + CO2 + Acetate | cytosol | 1.13.12.4 | spae:E2C16_10890 | -

Subsystem: Pyruvate metabolism